Cardiolipin Biosynthesis CL(a-13:0/i-14:0/i-24:0/a-15:0)[rac] (PW592324)

Organism: Bos taurus
Category: Metabolic
Propagated by homology from PW398829

Description:
Cardiolipin (CL) is an important component of the inner mitochondrial membrane where it constitutes about 20% of the total lipid composition. It is essential for the optimal function of numerous enzymes that are involved in mitochondrial energy metabolism (Wikipedia). Cardiolipin biosynthesis occurs mainly in the mitochondria, but there also exists an alternative synthesis route for CDP-diacylglycerol that takes place in the endoplasmic reticulum. This second route may supplement this pathway. All membrane-localized enzymes are coloured dark green in the image. First, dihydroxyacetone phosphate (or glycerone phosphate) from glycolysis is used by the cytosolic enzyme glycerol-3-phosphate dehydrogenase [NAD(+)] to synthesize sn-glycerol 3-phosphate. Second, the mitochondrial outer membrane enzyme glycerol-3-phosphate acyltransferase esterifies an acyl-group to the sn-1 position of sn-glycerol 3-phosphate to form 1-acyl-sn-glycerol 3-phosphate (lysophosphatidic acid or LPA). Third, the enzyme 1-acyl-sn-glycerol-3-phosphate acyltransferase converts LPA into phosphatidic acid (PA or 1,2-diacyl-sn-glycerol 3-phosphate) by esterifying an acyl-group to the sn-2 position of the glycerol backbone. PA is then transferred to the inner mitochondrial membrane to continue cardiolipin synthesis. Fourth, magnesium-dependent phosphatidate cytidylyltransferase catalyzes the conversion of PA into CDP-diacylglycerol. Fifth, CDP-diacylglycerol--glycerol-3-phosphate 3-phosphatidyltransferase synthesizes phosphatidylglycerophosphate (PGP). Sixth, phosphatidylglycerophosphatase and protein-tyrosine phosphatase dephosphorylates PGP to form phosphatidylglycerol (PG). Last, cardiolipin synthase catalyzes the synthesis of cardiolipin by transferring a phosphatidyl group from a second CDP-diacylglycerol to PG. It requires a divalent metal cation cofactor.

Reactions among these elements:
1. Dihydroxyacetone phosphate + NADH => Glycerol 3-phosphate + NAD; catalyst: Glycerol-3-phosphate dehydrogenase [NAD(+)], cytoplasmic (GPD1)
2. Anteisotridecanoyl-CoA + Glycerol 3-phosphate => Coenzyme A + LysoPA(a-13:0/0:0); catalyst: Glycerol-3-phosphate acyltransferase
3. LysoPA(a-13:0/0:0) + Isotetradecanoyl-CoA => PA(a-13:0/i-14:0) + Coenzyme A; catalyst: 1-Acyl-sn-glycerol-3-phosphate acyltransferase epsilon
4. Cytidine triphosphate + PA(a-13:0/i-14:0) => Pyrophosphate + CDP-DG(a-13:0/i-14:0); catalyst: Phosphatidate cytidylyltransferase 2
5. CDP-DG(a-13:0/i-14:0) + Glycerol 3-phosphate => PGP(a-13:0/i-14:0) + Cytidine monophosphate; catalyst: CDP-diacylglycerol--glycerol-3-phosphate 3-phosphatidyltransferase, mitochondrial

Proteins:
Glycerol-3-phosphate dehydrogenase [NAD(+)], cytoplasmic (GPD1, Q5EA88); Glycerol-3-phosphate dehydrogenase [NAD(+)], cytoplasmic (GPD1, Q2HJE6); Phosphatidate cytidylyltransferase 2 (CDS2, A0JNC1); CDP-diacylglycerol--glycerol-3-phosphate 3-phosphatidyltransferase, mitochondrial (PGS1, Q2KJ28); Glycerol-3-phosphate acyltransferase; 1-Acyl-sn-glycerol-3-phosphate acyltransferase epsilon; Phosphatidylglycerophosphatase and protein-tyrosine phosphatase 1; Cardiolipin synthase

Genes in the diagram:
GPAM, AGPAT4, PTPMT1, CRLS1

Metabolites:
Anteisotridecanoyl-CoA; CDP-DG(a-13:0/i-14:0); CDP-DG(i-24:0/a-15:0); Coenzyme A; Cytidine monophosphate; Cytidine triphosphate; Dihydroxyacetone phosphate; Glycerol 3-phosphate; Hydrogen Ion; Isotetradecanoyl-CoA; LysoPA(a-13:0/0:0); NAD; NADH; PA(a-13:0/i-14:0); PG(16:0/16:0); PGP(a-13:0/i-14:0); Phosphate; Pyrophosphate; Water